KBase model GCF_000020005.1: Reactions with no subsystem (part 2 of 2)
Organism: Natranaerobius thermophilus JW/NM-WN-LF
212 reactions and 158 genes.

reaction | equation | compartment | EC | gene rule | PMID
4-methyl-3-hydroxy-hexanoyl-ACP hydro-lyase | 4-methyl-3-hydroxy-hexanoyl-ACP → H2O + 4-methyl-trans-hex-2-enoyl-ACP | cytosol | 4.2.1.0 | - | -
4-methyl-trans-hex-2-enoyl-ACP:NAD+ oxidoreductase (A-specific) | NADH + H+ + 4-methyl-trans-hex-2-enoyl-ACP → NAD + 4-methyl-hexanoyl-ACP | cytosol | 1.3.1.0 | - | -
4-methyl-hexanoyl-ACP:malonyl-[acyl-carrier-protein] C-acyltransferase (decarboxylating) | Malonyl-acyl-carrierprotein- + 4-methyl-hexanoyl-ACP → CO2 + ACP + 6-methyl-3-oxo-octanoyl-ACP | cytosol | 2.3.1.0 | NTHER_RS06870 and NTHER_RS06895 and NTHER_RS13785 | -
6-methyl-3-oxo-octanoyl-ACP:NADP+ oxidoreductase | NADPH + H+ + 6-methyl-3-oxo-octanoyl-ACP ⇌ NADP + 6-methyl-3-hydroxy-octanoyl-ACP | cytosol | 1.1.1.0 | NTHER_RS13120 and NTHER_RS13845 and NTHER_RS06885 | -
6-methyl-3-hydroxy-octanoyl-ACP hydro-lyase | 6-methyl-3-hydroxy-octanoyl-ACP → H2O + 6-methyl-trans-oct-2-enoyl-ACP | cytosol | 4.2.1.0 | - | -
6-methyl-trans-oct-2-enoyl-ACP:NAD+ oxidoreductase (A-specific) | NADH + H+ + 6-methyl-trans-oct-2-enoyl-ACP → NAD + 6-methyl-octanoyl-ACP | cytosol | 1.3.1.0 | - | -
6-methyl-octanoyl-ACP:malonyl-[acyl-carrier-protein] C-acyltransferase (decarboxylating) | Malonyl-acyl-carrierprotein- + 6-methyl-octanoyl-ACP → CO2 + ACP + 8-methyl-3-oxo-decanoyl-ACP | cytosol | 2.3.1.0 | NTHER_RS06870 and NTHER_RS06895 and NTHER_RS13785 | -
8-methyl-3-oxo-decanoyl-ACP:NADP+ oxidoreductase | NADPH + H+ + 8-methyl-3-oxo-decanoyl-ACP ⇌ NADP + 8-methyl-3-hydroxy-decanoyl-ACP | cytosol | 1.1.1.0 | NTHER_RS13120 and NTHER_RS13845 and NTHER_RS06885 | -
8-methyl-3-hydroxy-decanoyl-ACP hydro-lyase | 8-methyl-3-hydroxy-decanoyl-ACP → H2O + 8-methyl-trans-dec-2-enoyl-ACP | cytosol | 4.2.1.0 | - | -
8-methyl-trans-dec-2-enoyl-ACP:NAD+ oxidoreductase (A-specific) | NADH + H+ + 8-methyl-trans-dec-2-enoyl-ACP → NAD + 8-methyl-decanoyl-ACP | cytosol | 1.3.1.0 | - | -
8-methyl-decanoyl-ACP:malonyl-[acyl-carrier-protein] C-acyltransferase (decarboxylating) | Malonyl-acyl-carrierprotein- + 8-methyl-decanoyl-ACP → CO2 + ACP + 10-methyl-3-oxo-dodecanoyl-ACP | cytosol | 2.3.1.0 | NTHER_RS06870 and NTHER_RS06895 and NTHER_RS13785 | -
10-methyl-3-oxo-dodecanoyl-ACP:NADP+ oxidoreductase | NADPH + H+ + 10-methyl-3-oxo-dodecanoyl-ACP ⇌ NADP + 10-methyl-3-hydroxy-dodecanoyl-ACP | cytosol | 1.1.1.0 | NTHER_RS13120 and NTHER_RS13845 and NTHER_RS06885 | -
10-methyl-3-hydroxy-dodecanoyl-ACP hydro-lyase | 10-methyl-3-hydroxy-dodecanoyl-ACP → H2O + 10-methyl-trans-dodec-2-enoyl-ACP | cytosol | 4.2.1.0 | - | -
10-methyl-trans-dodec-2-enoyl-ACP:NAD+ oxidoreductase (A-specific) | NADH + H+ + 10-methyl-trans-dodec-2-enoyl-ACP → NAD + 10-methyl-dodecanoyl-ACP | cytosol | 1.3.1.0 | - | -
10-methyl-dodecanoyl-ACP:malonyl-[acyl-carrier-protein] C-acyltransferase (decarboxylating) | Malonyl-acyl-carrierprotein- + 10-methyl-dodecanoyl-ACP → CO2 + ACP + 12-methyl-3-oxo-tetra-decanoyl-ACP | cytosol | 2.3.1.0 | NTHER_RS06870 and NTHER_RS13785 and NTHER_RS06895 | -
12-methyl-3-oxo-tetra-decanoyl-ACP:NADP+ oxidoreductase | NADPH + H+ + 12-methyl-3-oxo-tetra-decanoyl-ACP ⇌ NADP + 12-methyl-3-hydroxy-tetra-decanoyl-ACP | cytosol | 1.1.1.0 | NTHER_RS13120 and NTHER_RS13845 and NTHER_RS06885 | -
12-methyl-3-hydroxy-tetra-decanoyl-ACP hydro-lyase | 12-methyl-3-hydroxy-tetra-decanoyl-ACP → H2O + 12-methyl-trans-tetra-dec-2-enoyl-ACP | cytosol | 4.2.1.0 | - | -
12-methyl-trans-tetra-dec-2-enoyl-ACP:NAD+ oxidoreductase (A-specific) | NADH + H+ + 12-methyl-trans-tetra-dec-2-enoyl-ACP → NAD + 12-methyl-tetra-decanoyl-ACP | cytosol | 1.3.1.0 | - | -
12-methyl-tetra-decanoyl-ACP:malonyl-[acyl-carrier-protein] C-acyltransferase (decarboxylating) | Malonyl-acyl-carrierprotein- + 12-methyl-tetra-decanoyl-ACP → CO2 + ACP + 14-methyl-3-oxo-hexa-decanoyl-ACP | cytosol | 2.3.1.0 | NTHER_RS06870 and NTHER_RS13785 and NTHER_RS06895 | -
14-methyl-3-oxo-hexa-decanoyl-ACP:NADP+ oxidoreductase | NADPH + H+ + 14-methyl-3-oxo-hexa-decanoyl-ACP ⇌ NADP + 14-methyl-3-hydroxy-hexa-decanoyl-ACP | cytosol | 1.1.1.0 | NTHER_RS13120 and NTHER_RS13845 and NTHER_RS06885 | -
14-methyl-3-hydroxy-hexa-decanoyl-ACP hydro-lyase | 14-methyl-3-hydroxy-hexa-decanoyl-ACP → H2O + 14-methyl-trans-hexa-dec-2-enoyl-ACP | cytosol | 4.2.1.0 | - | -
14-methyl-trans-hexa-dec-2-enoyl-ACP:NAD+ oxidoreductase (A-specific) | NADH + H+ + 14-methyl-trans-hexa-dec-2-enoyl-ACP → NAD + 14-methyl-hexa-decanoyl-ACP | cytosol | 1.3.1.0 | - | -
DNA replication | → DNA replication | cytosol | - | NTHER_RS06745 and NTHER_RS00005 and NTHER_RS14955 and NTHER_RS00010 and NTHER_RS00035 and NTHER_RS00040 and NTHER_RS02445 and NTHER_RS14725 and NTHER_RS00240 and NTHER_RS05945 and NTHER_RS02450 and NTHER_RS06990 and NTHER_RS02895 and NTHER_RS08340 and NTHER_RS08345 and NTHER_RS00400 and NTHER_RS15285 and NTHER_RS06910 and NTHER_RS07660 and NTHER_RS06135 | -
aminopeptidase | H2O + gly-asp-L ⇌ Glycine + L-Aspartate | cytosol | 3.4.13.18 | NTHER_RS01205 or NTHER_RS08680 or (NTHER_RS04035 and NTHER_RS05130) | -
Gly-Phe aminopeptidase | H2O + Gly-Phe ⇌ Glycine + L-Phenylalanine | cytosol | 3.4.11.2 | NTHER_RS01205 or NTHER_RS08680 or (NTHER_RS04035 and NTHER_RS05130) | -
aminopeptidase | H2O + L-alanylglycine ⇌ Glycine + L-Alanine | cytosol | 3.4.13.18 | NTHER_RS01205 or NTHER_RS08680 or (NTHER_RS04035 and NTHER_RS05130) | -
Gly-Try aminopeptidase | H2O + Gly-Tyr ⇌ Glycine + L-Tyrosine | cytosol | 3.4.11.2 | NTHER_RS01205 or NTHER_RS08680 or (NTHER_RS04035 and NTHER_RS05130) | -
aminopeptidase | H2O + Gly-Gln ⇌ Glycine + L-Glutamine | cytosol | 3.4.13.18 | NTHER_RS01205 or NTHER_RS08680 or (NTHER_RS04035 and NTHER_RS05130) | -
Gly-Cys aminopeptidase | H2O + Gly-Cys ⇌ Glycine + L-Cysteine | cytosol | 3.4.11.2 | NTHER_RS01205 or NTHER_RS08680 or (NTHER_RS04035 and NTHER_RS05130) | -
methionyl aminopeptidase | H2O + gly-glu-L ⇌ L-Glutamate + Glycine | cytosol | - | NTHER_RS01205 or NTHER_RS08680 or (NTHER_RS04035 and NTHER_RS05130) | -
10-Formyltetrahydrofolate:L-glutamate ligase (ADP-forming) | ATP + L-Glutamate + 10-Formyltetrahydrofolate → ADP + Phosphate + H+ + 10-Formyl-THF-L-glutamate | cytosol | 6.3.2.12, 6.3.2.17 | NTHER_RS05630 | -
methionyl aminopeptidase | H2O + ala-L-glu-L ⇌ L-Glutamate + L-Alanine | cytosol | - | NTHER_RS01205 or NTHER_RS08680 or (NTHER_RS04035 and NTHER_RS05130) | -
4-Hydroxy-L-glutamate:2-oxoglutarate aminotransferase | 2-Oxoglutarate + 4-Hydroxy-L-glutamate ⇌ L-Glutamate + 4-Hydroxy-2-oxoglutarate | cytosol | 2.6.1.23 | NTHER_RS01435 and NTHER_RS09320 | -
gamma-glutamyltranspeptidase family protein | L-Glutamate + H+ + L-3-Cyanoalanine → H2O + CO2 + gamma-Glutamyl-3-aminopropiononitrile | cytosol | 2.3.2.2 | NTHER_RS14180 | -
methionyl aminopeptidase | H2O + ala-L-Thr-L ⇌ L-Alanine + L-Threonine | cytosol | - | NTHER_RS01205 or NTHER_RS08680 or (NTHER_RS04035 and NTHER_RS05130) | -
aminopeptidase | H2O + Ala-Gln ⇌ L-Alanine + L-Glutamine | cytosol | 3.4.13.18 | NTHER_RS01205 or NTHER_RS08680 or (NTHER_RS04035 and NTHER_RS05130) | -
aminopeptidase | H2O + ala-L-asp-L ⇌ L-Alanine + L-Aspartate | cytosol | 3.4.13.18 | NTHER_RS01205 or NTHER_RS08680 or (NTHER_RS04035 and NTHER_RS05130) | -
aminopeptidase | H2O + Ala-His ⇌ L-Alanine + L-Histidine | cytosol | 3.4.13.18 | NTHER_RS01205 or NTHER_RS08680 or (NTHER_RS04035 and NTHER_RS05130) | -
methionyl aminopeptidase | H2O + H+ + met-L-ala-L ⇌ L-Alanine + L-Methionine | cytosol | - | NTHER_RS01205 or NTHER_RS08680 or (NTHER_RS04035 and NTHER_RS05130) | -
aminopeptidase | H2O + Gly-Met ⇌ Glycine + L-Methionine | cytosol | 3.4.13.18 | NTHER_RS01205 or NTHER_RS08680 or (NTHER_RS04035 and NTHER_RS05130) | -
Gly-Leu aminopeptidase | H2O + Gly-Leu ⇌ Glycine + L-Leucine | cytosol | 3.4.11.2 | NTHER_RS01205 or NTHER_RS08680 or (NTHER_RS04035 and NTHER_RS05130) | -
methionyl aminopeptidase | H2O + gly-asn-L ⇌ Glycine + L-Asparagine | cytosol | - | NTHER_RS01205 or NTHER_RS08680 or (NTHER_RS04035 and NTHER_RS05130) | -
para-aminobenzoate synthetase component II | L-Glutamine + Chorismate → Pyruvate + L-Glutamate + H+ + ABEE | cytosol | - | - | -
pyruvate ferredoxin oxidoreductase | CO2 + Acetyl-CoA + H+ + Reducedferredoxin ⇌ CoA + Pyruvate + Oxidizedferredoxin | cytosol | 1.2.7.1 | NTHER_RS05515 and NTHER_RS00155 | -
sulphite reductase | 3 H2O + H2S + 3 Oxidizedferredoxin ⇌ 6 H+ + Sulfite + 3 Reducedferredoxin | cytosol | 1.8.7.1 | NTHER_RS05545 | -
4-methyl-pentanoyl-ACP:malonyl-[acyl-carrier-protein] C-acyltransferase (decarboxylating) | Malonyl-acyl-carrierprotein- + 4-methyl-pentanoyl-ACP → CO2 + ACP + 6-methyl-3-oxo-heptanoyl-ACP | cytosol | 2.3.1.0 | NTHER_RS06870 and NTHER_RS06895 and NTHER_RS13785 | -
6-methyl-3-oxo-heptanoyl-ACP:NADP+ oxidoreductase | NADPH + H+ + 6-methyl-3-oxo-heptanoyl-ACP ⇌ NADP + 6-methyl-3-hydroxy-heptanoyl-ACP | cytosol | 1.1.1.0 | NTHER_RS13120 and NTHER_RS13845 and NTHER_RS06885 | -
NAD kinase (dTTP) | NAD + TTP ⇌ NADP + H+ + dTDP | cytosol | 2.7.1.23 | NTHER_RS08545 | -
palmitoyl-lipoteichoic acid synthesis (n=24), linked, N-acetylglucosamine substituted | 24 UDP-N-acetylglucosamine + Palmitoyllipoteichoic acid (n=24), linked, unsubstituted ⇌ 24 UDP + Palmitoyllipoteichoic acid (n=24), linked, N-acetyl-D-glucosamine | cytosol | 2.7.8.- | NTHER_RS12055 | -
methionyl aminopeptidase | H2O + gly-pro-L → Glycine + L-Proline | cytosol | - | NTHER_RS01205 or NTHER_RS08680 or (NTHER_RS04035 and NTHER_RS05130) | -
(S)-2-methylbutanoyl-CoA:oxygen 2,3-oxidoreductase | O2 + 2 2-Methylbutyryl-CoA ⇌ 2 H2O + 2 Tiglyl-CoA | cytosol | 1.3.99.2 | NTHER_RS09520 | -
6-methyl-heptanoyl-ACP:malonyl-[acyl-carrier-protein] C-acyltransferase (decarboxylating) | Malonyl-acyl-carrierprotein- + 6-methyl-heptanoyl-ACP → CO2 + ACP + 8-methyl-3-oxo-nonanoyl-ACP | cytosol | 2.3.1.0 | NTHER_RS06870 and NTHER_RS06895 and NTHER_RS13785 | -
8-methyl-3-oxo-nonanoyl-ACP:NADP+ oxidoreductase | NADPH + H+ + 8-methyl-3-oxo-nonanoyl-ACP ⇌ NADP + 8-methyl-3-hydroxy-nonanoyl-ACP | cytosol | 1.1.1.0 | NTHER_RS13120 and NTHER_RS13845 and NTHER_RS06885 | -
anteisopentadecanoyl-lipoteichoic acid synthesis (n=24), linked, N-acetylglucosamine substituted | 24 UDP-N-acetylglucosamine + Anteisopentadecanoyllipoteichoic acid (n=24), linked, unsubstituted ⇌ 24 UDP + Anteisopentadecanoyllipoteichoic acid (n=24), linked, N-acetyl-D-glucosamine | cytosol | 2.7.8.- | NTHER_RS12055 | -
NCAIR synthetase and NCAIR mutase | ATP + H2CO3 + AIR → ADP + Phosphate + H+ + 5'-Phosphoribosyl-4-carboxy-5-aminoimidazole | cytosol | - | NTHER_RS02405 and NTHER_RS02410 | -
Acetyl-CoA:carbon-dioxide ligase (ADP-forming) | Acetyl-CoA + Carboxybiotin-carboxyl-carrier protein → Malonyl-CoA + Holo-[carboxylase] | cytosol | 6.4.1.2 | NTHER_RS07535 and NTHER_RS04350 | -
guanylate kinase (GMP:dATP) | H+ + dATP + GMP ⇌ GDP + dADP | cytosol | - | NTHER_RS06730 | -
RNA transcription | → RNA transcription | cytosol | - | NTHER_RS01055 and NTHER_RS06140 and NTHER_RS07295 and NTHER_RS06900 and NTHER_RS14640 and NTHER_RS14815 and NTHER_RS14645 and NTHER_RS06945 and NTHER_RS01060 and NTHER_RS01240 | -
aldehyde dehydrogenase (aminoacetaldehyde, NAD) | H2O + NAD + Aminoacetaldehyde → NADH + Glycine + 2 H+ | cytosol | - | NTHER_RS15050 and NTHER_RS15045 and NTHER_RS15040 and NTHER_RS15035 | -
aminopeptidase | H2O + Ala-Leu → L-Alanine + L-Leucine | cytosol | 3.4.13.18 | NTHER_RS01205 or NTHER_RS08680 or (NTHER_RS04035 and NTHER_RS05130) | -
Protein biosynthesis | → Protein biosynthesis | cytosol | - | NTHER_RS06950 and NTHER_RS01035 and NTHER_RS01145 and NTHER_RS01220 and NTHER_RS09150 and NTHER_RS06755 and NTHER_RS00265 and NTHER_RS03020 and NTHER_RS01090 and NTHER_RS00955 and NTHER_RS01120 and NTHER_RS00645 and NTHER_RS00940 and NTHER_RS01040 and NTHER_RS07225 and NTHER_RS01155 and NTHER_RS01170 and NTHER_RS01075 and NTHER_RS06100 and NTHER_RS01190 and NTHER_RS02460 and NTHER_RS02795 and NTHER_RS01125 and NTHER_RS01270 and NTHER_RS01100 and NTHER_RS01225 and NTHER_RS01115 and NTHER_RS00090 and NTHER_RS01165 and NTHER_RS02830 and NTHER_RS01045 and NTHER_RS14500 and NTHER_RS07335 and NTHER_RS01235 and NTHER_RS01185 and NTHER_RS05950 and NTHER_RS14720 and NTHER_RS00450 and NTHER_RS01110 and NTHER_RS05625 and NTHER_RS09200 and NTHER_RS14730 and NTHER_RS06545 and NTHER_RS06800 and NTHER_RS01130 and NTHER_RS06550 and NTHER_RS01070 and NTHER_RS09180 and NTHER_RS06685 and NTHER_RS01245 and NTHER_RS08990 and NTHER_RS01135 and NTHER_RS01095 and NTHER_RS02455 and NTHER_RS06860 and NTHER_RS09215 and NTHER_RS06345 and NTHER_RS01160 and NTHER_RS01175 and NTHER_RS01150 and NTHER_RS06930 and NTHER_RS02465 and NTHER_RS01180 and NTHER_RS02785 and NTHER_RS06105 and NTHER_RS09175 and NTHER_RS14705 and NTHER_RS01140 and NTHER_RS09205 and NTHER_RS14820 and NTHER_RS01275 and NTHER_RS06020 and NTHER_RS01230 and NTHER_RS01105 | -
12-methyl-tridecanoyl-ACP:malonyl-[acyl-carrier-protein] C-acyltransferase (decarboxylating) | Malonyl-acyl-carrierprotein- + 12-methyl-tridecanoyl-ACP → CO2 + ACP + 14-methyl-3-oxo-pentadecanoyl-ACP | cytosol | 2.3.1.0 | NTHER_RS06870 and NTHER_RS06895 and NTHER_RS13785 | -
14-methyl-3-oxo-pentadecanoyl-ACP:NADP+ oxidoreductase | NADPH + H+ + 14-methyl-3-oxo-pentadecanoyl-ACP ⇌ NADP + 14-methyl-3-hydroxy-pentadecanoyl-ACP | cytosol | 1.1.1.0 | NTHER_RS13120 and NTHER_RS13845 and NTHER_RS06885 | -
3-Oxooctodecanoyl-ACP:malonyl-[acyl-carrier-protein] C-acyltransferase (decarboxylating) | hexadecanoyl-acp + Malonyl-acyl-carrierprotein- → CO2 + ACP + 3-Oxooctodecanoyl-ACP | cytosol | 2.3.1.0 | NTHER_RS06870 and NTHER_RS13785 and NTHER_RS06895 | -
3-Hydroxyoctodecanoyl-ACP:NADP+ oxidoreductase | NADPH + H+ + 3-Oxooctodecanoyl-ACP ⇌ NADP + 3-Hydroxyoctodecanoyl-ACP | cytosol | 1.1.1.0 | NTHER_RS13120 and NTHER_RS13845 and NTHER_RS06885 | -
isopentadecanoyl-lipoteichoic acid synthesis (n=24), linked, N-acetylglucosamine substituted | 24 UDP-N-acetylglucosamine + Isopentadecanoyllipoteichoic acid (n=24), linked, unsubstituted ⇌ 24 UDP + Isopentadecanoyllipoteichoic acid (n=24), linked, N-acetyl-D-glucosamine | cytosol | 2.7.8.- | NTHER_RS12055 | -
rxn04132 | H2O + 5-Hydroxyisourate → CO2 + H+ + (R)-Allantoin | cytosol | - | - | -
glycerol-3-phosphate: acyl-coa acyltransferase (16:0) | H+ + Glycerol-3-phosphate + Palmitoyl-CoA → CoA + 1-hexadecanoyl-sn-glycerol 3-phosphate | cytosol | 2.3.1.15 | NTHER_RS03565 and NTHER_RS08230 and NTHER_RS06865 | -
palmitoyl-1-acylglycerol-3-phosphate O-acyltransferase | Palmitoyl-CoA + 1-hexadecanoyl-sn-glycerol 3-phosphate → CoA + 1,2-dihexadecanoyl-sn-glycerol 3-phosphate | cytosol | 2.3.1.51 | NTHER_RS08280 | -
D-glucose-6-phosphate aldose-ketose-isomerase | D-glucose-6-phosphate ⇌ D-fructose-6-phosphate | cytosol | 5.3.1.9 | NTHER_RS10190 | -
Dihydrolipoamide:NAD+ oxidoreductase | NAD + Dihydrolipoamide ⇌ NADH + H+ + Lipoamide | cytosol | 1.8.1.4 | NTHER_RS11075 and NTHER_RS13870 | -
isohexadecanoyl-lipoteichoic acid synthesis (n=24), linked, N-acetylglucosamine substituted | 24 UDP-N-acetylglucosamine + Isohexadecanoyllipoteichoic acid (n=24), linked, unsubstituted ⇌ 24 UDP + Isohexadecanoyllipoteichoic acid (n=24), linked, N-acetyl-D-glucosamine | cytosol | 2.7.8.- | NTHER_RS12055 | -
rxn04133 | H2O + 5-Hydroxyisourate → CO2 + H+ + Allantoin | cytosol | - | - | -
Acetamide amidohydrolase | H2O + Acetamide → NH3 + Acetate | cytosol | 3.5.1.4 | NTHER_RS08140 | -
8-methyl-nonanoyl-ACP:malonyl-[acyl-carrier-protein] C-acyltransferase (decarboxylating) | Malonyl-acyl-carrierprotein- + 8-methyl-nonanoyl-ACP → CO2 + ACP + 10-methyl-3-oxo-undecanoyl-ACP | cytosol | 2.3.1.0 | NTHER_RS06870 and NTHER_RS06895 and NTHER_RS13785 | -
10-methyl-3-oxo-undecanoyl-ACP:NADP+ oxidoreductase | NADPH + H+ + 10-methyl-3-oxo-undecanoyl-ACP ⇌ NADP + 10-methyl-3-hydroxy-undecanoyl-ACP | cytosol | 1.1.1.0 | NTHER_RS13120 and NTHER_RS13845 and NTHER_RS06885 | -
hydrogen peroxide reductase (thioredoxin) | H2O2 + trdrd → 2 H2O + trdox | cytosol | 1.11.1.- | NTHER_RS00770 and NTHER_RS02495 | -
myristoyl-lipoteichoic acid synthesis (n=24), linked, N-acetylglucosamine substituted | 24 UDP-N-acetylglucosamine + Myristoyllipoteichoic acid (n=24), linked, unsubstituted ⇌ 24 UDP + Myristoyllipoteichoic acid (n=24), linked, N-acetyl-D-glucosamine | cytosol | 2.7.8.- | NTHER_RS12055 | -
Cystathionine L-homocysteine-lyase (deaminating) | H2O + Cystathionine → NH3 + Pyruvate + Homocysteine | cytosol | 4.4.1.8 | NTHER_RS01580 | -
2-Methylpropanoyl-CoA:oxygen 2,3-oxidoreductase | O2 + 2 Isobutyryl-CoA → 2 H2O + 2 Methacrylyl-CoA | cytosol | 1.3.99.2 | NTHER_RS09520 | -
isotetradecanoyl-lipoteichoic acid synthesis (n=24), linked, N-acetylglucosamine substituted | 24 UDP-N-acetylglucosamine + Isotetradecanoyllipoteichoic acid (n=24), linked, unsubstituted ⇌ 24 UDP + Isotetradecanoyllipoteichoic acid (n=24), linked, N-acetyl-D-glucosamine | cytosol | 2.7.8.- | NTHER_RS12055 | -
10-methyl-undecanoyl-ACP:malonyl-[acyl-carrier-protein] C-acyltransferase (decarboxylating) | Malonyl-acyl-carrierprotein- + 10-methyl-undecanoyl-ACP → CO2 + ACP + 12-methyl-3-oxo-tridecanoyl-ACP | cytosol | 2.3.1.0 | NTHER_RS06870 and NTHER_RS06895 and NTHER_RS13785 | -
12-methyl-3-oxo-tridecanoyl-ACP:NADP+ oxidoreductase | NADPH + H+ + 12-methyl-3-oxo-tridecanoyl-ACP ⇌ NADP + 12-methyl-3-hydroxy-tridecanoyl-ACP | cytosol | 1.1.1.0 | NTHER_RS13120 and NTHER_RS13845 and NTHER_RS06885 | -
Adenosine 3',5'-bisphosphate 3'-phosphohydrolase | H2O + Adenosine 3-5-bisphosphate → Phosphate + AMP | cytosol | 3.1.3.7 | - | -
TECA4S | H2O + 30 UDP-glucose + 30 UDP-N-acetyl-D-galactosamine → 30 UDP + 30 H+ + 30 UMP + tcam | cytosol | - | - | -
2-octaprenylphenol hydroxylase | O2 + 2 2-Octaprenylphenol → 2 2-Octaprenyl-6-hydroxyphenol | cytosol | - | - | -
2-octaprenyl-6-methoxyphenol hydroxylase | O2 + 2-Octaprenyl-6-methoxyphenol → H2O + 2-Octaprenyl-6-methoxy-1,4-benzoquinone | cytosol | - | - | -
rxn12008 | Isopentenyldiphosphate + all-trans-Heptaprenyl diphosphate → PPi + H+ + Farnesylfarnesylgeraniol | cytosol | 2.5.1.- | - | -
anteisoheptadecanoyl-UDP-glucosyltransferase (monoglucosyl) | UDP-glucose + 1,2-Dianteisoheptadecanoyl-sn-glycerol → UDP + Monoglucosyl-1,2 dianteisoheptadecanoylglycerol | cytosol | - | - | -
anteisoheptadecanoyl-UDP-glucosyltransferase (diglucosyl) | UDP-glucose + Monoglucosyl-1,2 dianteisoheptadecanoylglycerol → UDP + Diglucosyl-1,2 dianteisoheptadecanoylglycerol | cytosol | - | - | -
anteisoheptadecanoyl-lipoteichoic acid synthesis (n=24), linked, unsubstituted | 24 CDPglycerol + Diglucosyl-1,2 dianteisoheptadecanoylglycerol → 24 CMP + 24 H+ + Anteisoheptadecanoyllipoteichoic acid (n=24), linked, unsubstituted | cytosol | 2.7.8.12 | - | -
anteisoheptadecanoyl-lipoteichoic acid synthesis (n=24), linked, N-acetylglucosamine substituted | 24 UDP-N-acetylglucosamine + Anteisoheptadecanoyllipoteichoic acid (n=24), linked, unsubstituted ⇌ 24 UDP + Anteisoheptadecanoyllipoteichoic acid (n=24), linked, N-acetyl-D-glucosamine | cytosol | 2.7.8.- | NTHER_RS12055 | -
anteisoheptadecanoyl-lipoteichoic acid synthesis (n=24), unlinked, D-alanine substituted | 24 ATP + 24 D-Alanine + Anteisoheptadecanoyllipoteichoic acid (n=24), linked, unsubstituted → 24 PPi + 24 AMP + 48 H+ + Anteisoheptadecanoyllipoteichoic acid (n=24), linked, D-alanine substituted | cytosol | - | - | -
anteisoheptadecanoyl-lipoteichoic acid synthesis (n=24), linked, glucose substituted | 24 UDP-glucose + Anteisoheptadecanoyllipoteichoic acid (n=24), linked, unsubstituted → 24 UDP + Anteisoheptadecanoyllipoteichoic acid (n=24), linked, glucose substituted | cytosol | 2.4.1.52 | - | -
isoheptadecanoyl-UDP-glucosyltransferase (monoglucosyl) | UDP-glucose + 1,2-Diisoheptadecanoyl-sn-glycerol → UDP + Monoglucosyl-1,2 diisoheptadecanoylglycerol | cytosol | - | - | -
isoheptadecanoyl-UDP-glucosyltransferase (diglucosyl) | UDP-glucose + Monoglucosyl-1,2 diisoheptadecanoylglycerol → UDP + Diglucosyl-1,2 diisoheptadecanoylglycerol | cytosol | - | - | -
isoheptadecanoyl-lipoteichoic acid synthesis (n=24), linked, unsubstituted | 24 CDPglycerol + Diglucosyl-1,2 diisoheptadecanoylglycerol → 24 CMP + 24 H+ + Isoheptadecanoyllipoteichoic acid (n=24), linked, unsubstituted | cytosol | 2.7.8.12 | - | -
isoheptadecanoyl-lipoteichoic acid synthesis (n=24), linked, N-acetylglucosamine substituted | 24 UDP-N-acetylglucosamine + Isoheptadecanoyllipoteichoic acid (n=24), linked, unsubstituted ⇌ 24 UDP + Isoheptadecanoyllipoteichoic acid (n=24), linked, N-acetyl-D-glucosamine | cytosol | 2.7.8.- | NTHER_RS12055 | -
isoheptadecanoyl-lipoteichoic acid synthesis (n=24), unlinked, D-alanine substituted | 24 ATP + 24 D-Alanine + Isoheptadecanoyllipoteichoic acid (n=24), linked, unsubstituted → 24 PPi + 24 AMP + 48 H+ + Isoheptadecanoyllipoteichoic acid (n=24), linked, D-alanine substituted | cytosol | - | - | -
isoheptadecanoyl-lipoteichoic acid synthesis (n=24), linked, glucose substituted | 24 UDP-glucose + Isoheptadecanoyllipoteichoic acid (n=24), linked, unsubstituted → 24 UDP + Isoheptadecanoyllipoteichoic acid (n=24), linked, glucose substituted | cytosol | 2.4.1.52 | - | -
stearoyl-UDP-glucosyltransferase (monoglucosyl) | UDP-glucose + 1,2-Diacyl-sn-glycerol dioctadecanoyl → UDP + Monoglucosyl-1,2 distearoylglycerol | cytosol | - | - | -
stearoyl-UDP-glucosyltransferase (diglucosyl) | UDP-glucose + Monoglucosyl-1,2 distearoylglycerol → UDP + Diglucosyl-1,2 distearoylglycerol | cytosol | - | - | -
stearoyl-lipoteichoic acid synthesis (n=24), linked, unsubstituted | 24 CDPglycerol + Diglucosyl-1,2 distearoylglycerol → 24 CMP + 24 H+ + Stearoyllipoteichoic acid (n=24), linked, unsubstituted | cytosol | 2.7.8.12 | - | -
stearoyl-lipoteichoic acid synthesis (n=24), linked, N-acetylglucosamine substituted | 24 UDP-N-acetylglucosamine + Stearoyllipoteichoic acid (n=24), linked, unsubstituted ⇌ 24 UDP + Stearoyllipoteichoic acid (n=24), linked, N-acetyl-D-glucosamine | cytosol | 2.7.8.- | NTHER_RS12055 | -
stearoyl-lipoteichoic acid synthesis (n=24), unlinked, D-alanine substituted | 24 ATP + 24 D-Alanine + Stearoyllipoteichoic acid (n=24), linked, unsubstituted → 24 PPi + 24 AMP + 48 H+ + Stearoyllipoteichoic acid (n=24), linked, D-alanine substituted | cytosol | - | - | -
stearoyl-lipoteichoic acid synthesis (n=24), linked, glucose substituted | 24 UDP-glucose + Stearoyllipoteichoic acid (n=24), linked, unsubstituted → 24 UDP + Stearoyllipoteichoic acid (n=24), linked, glucose substituted | cytosol | 2.4.1.52 | - | -
menaquinone biosynthesis protein-related | 2-Oxoglutarate + H+ + Isochorismate → CO2 + Pyruvate + SHCHC | cytosol | 2.5.1.64, 4.1.1.71, 4.1.3.- | - | -
CDP-glycerol:poly(glycerophosphate) glycerophosphotransferase | 45 CDPglycerol + N-Acetyl-beta-D-mannosaminyl-1,4-N-acetyl-D- glucosaminyldiphosphoundecaprenol → 45 CMP + 45 H+ + Prenol-45n teichoic acid | cytosol | 2.7.8.12 | - | -
D-alanine-poly(phosphoribitol) ligase | 45 ATP + 45 D-Alanine + Prenol-45n teichoic acid → 45 PPi + 45 AMP + 90 H+ + Prenol-45n teichoic acid-alanine substituted | cytosol | 6.1.1.13 | - | -
Poly(glycerol-phosphate) alpha-glucosyltransferase | 45 UDP-glucose + Prenol-45n teichoic acid → 45 UDP + Prenol-45n teichoic acid-glucose substituted | cytosol | 2.4.1.52 | - | -
Spermidine synthase | S-Adenosyl-L-methionine + Putrescine → CO2 + 5-Methylthioadenosine + Spermidine | cytosol | - | - | -
S-Adenosyl-L-methionine hydrolase | H+ + 5-Methylthioadenosine + L-Homoserine → H2O + S-Adenosyl-L-methionine | cytosol | 3.3.1.2 | - | -